A KEGG organism pathway
Organism: Azoarcus sp. CIB (Prokaryotes > Bacteria > Betaproteobacteria > Azoarcus)
Projected from a reference pathway through KEGG orthologs, so not all of it need apply to this organism.

[Genes]
  AzCIB_4046: DNA-directed RNA polymerase subunit beta [K03043; EC 2.7.7.6]
  AzCIB_4045: DNA-directed RNA polymerase subunit beta [K03046; EC 2.7.7.6]
  AzCIB_4013: DNA-directed RNA polymerase subunit alpha [K03040; EC 2.7.7.6]
  AzCIB_0221: DNA-directed RNA polymerase subunit omega [K03060; EC 2.7.7.6]

This pathway is RNA polymerase - Azoarcus sp. CIB.
KEGG pathway azi03020
Class: Genetic Information Processing > Transcription
